A KEGG organism pathway
Organism: Chlamydia trachomatis L2b/UCH-1/proctitis (Prokaryotes > Bacteria > Chlamydiota > Chlamydia)
Genes are placed on KEGG's reference pathway by orthology. The organism may not use every step.

Reactions:
  4-Methyl-2-oxopentanoate + Thiamin diphosphate => 3-Methyl-1-hydroxybutyl-ThPP. 4-Methyl-2-oxopentanoate + Thiamin diphosphate <=> 3-Methyl-1-hydroxybutyl-ThPP + CO2 (R07601, EC 1.2.4.4). Catalysed by 2-oxoisovalerate dehydrogenase E1 component: CTLon_0592.
  3-Methyl-1-hydroxybutyl-ThPP + Enzyme N6-(lipoyl)lysine <=> [Dihydrolipoyllysine-residue (2-methylpropanoyl)transferase] S-(3-methylbutanoyl)dihydrolipoyllysine + Thiamin diphosphate (R07602, EC 1.2.4.4). Catalysed by 2-oxoisovalerate dehydrogenase E1 component: CTLon_0592.
  Enzyme N6-(dihydrolipoyl)lysine => Enzyme N6-(lipoyl)lysine. Enzyme N6-(dihydrolipoyl)lysine + NAD+ <=> Enzyme N6-(lipoyl)lysine + NADH + H+ (R07618, EC 1.8.1.4). Catalysed by dihydrolipoyl dehydrogenase: lpdA (CTLon_0814).
  L-Leucine <=> 4-Methyl-2-oxopentanoate. L-Leucine + H2O + NAD+ <=> 4-Methyl-2-oxopentanoate + Ammonia + NADH + H+ (R01088, EC 1.4.1.9). Catalysed by leucine dehydrogenase: ldh (CTLon_0142).
  3-Methyl-2-oxobutanoic acid + Thiamin diphosphate => 2-Methyl-1-hydroxypropyl-ThPP. 3-Methyl-2-oxobutanoic acid + Thiamin diphosphate <=> 2-Methyl-1-hydroxypropyl-ThPP + CO2 (R07599, EC 1.2.4.4). Catalysed by 2-oxoisovalerate dehydrogenase E1 component: CTLon_0592.
  2-Methyl-1-hydroxypropyl-ThPP + Enzyme N6-(lipoyl)lysine <=> [Dihydrolipoyllysine-residue (2-methylpropanoyl)transferase] S-(2-methylpropanoyl)dihydrolipoyllysine + Thiamin diphosphate (R07600, EC 1.2.4.4). Catalysed by 2-oxoisovalerate dehydrogenase E1 component: CTLon_0592.
  (S)-3-Methyl-2-oxopentanoic acid + Thiamin diphosphate => 2-Methyl-1-hydroxybutyl-ThPP. (S)-3-Methyl-2-oxopentanoic acid + Thiamin diphosphate <=> 2-Methyl-1-hydroxybutyl-ThPP + CO2 (R07603, EC 1.2.4.4). Catalysed by 2-oxoisovalerate dehydrogenase E1 component: CTLon_0592.
  Enzyme N6-(lipoyl)lysine + 2-Methyl-1-hydroxybutyl-ThPP => [Dihydrolipoyllysine-residue (2-methylpropanoyl)transferase] S-(2-methylbutanoyl)dihydrolipoyllysine + Thiamin diphosphate. 2-Methyl-1-hydroxybutyl-ThPP + Enzyme N6-(lipoyl)lysine <=> [Dihydrolipoyllysine-residue (2-methylpropanoyl)transferase] S-(2-methylbutanoyl)dihydrolipoyllysine + Thiamin diphosphate (R07604, EC 1.2.4.4). Catalysed by 2-oxoisovalerate dehydrogenase E1 component: CTLon_0592.
  L-Valine <=> 3-Methyl-2-oxobutanoic acid. L-Valine + H2O + NAD+ <=> 3-Methyl-2-oxobutanoic acid + Ammonia + NADH + H+ (R01434, EC 1.4.1.9). Catalysed by leucine dehydrogenase: ldh.

The pathway described above: Valine, leucine and isoleucine degradation - Chlamydia trachomatis L2b/UCH-1/proctitis
KEGG pathway ctl00280
Class: Metabolism > Amino acid metabolism
